# Oxidative phosphorylation - Mycobacterium intracellulare subsp. yongonense
KEGG pathway myo00190
Organism: Mycobacterium intracellulare subsp. yongonense (Prokaryotes > Bacteria > Actinomycetota > Mycobacterium)
Genes are placed on KEGG's reference pathway by orthology. The organism may not use every step.
Class: Metabolism > Energy metabolism

Reactions
* Succinate + Quinone => Fumarate + Hydroquinone. Quinone + Succinate <=> Hydroquinone + Fumarate (R02164, EC 1.3.5.1). Catalysed by succinate dehydrogenase flavoprotein subunit: OEM_48340, OEM_41940; succinate dehydrogenase iron-sulfur subunit: OEM_48350, OEM_17500, OEM_41950; succinate dehydrogenase cytochrome b subunit: OEM_41920; succinate dehydrogenase membrane anchor subunit: OEM_41930.
* Ubiquinone + NADH + H+ => Ubiquinol + NAD+. Ubiquinone + NADH + H+ + 4 H+ <=> Ubiquinol + NAD+ + 4 H+ (R11945, EC 7.1.1.2). Catalysed by NADH-quinone oxidoreductase subunit A: OEM_39380; NADH-quinone oxidoreductase subunit B: OEM_39390; NADH-quinone oxidoreductase subunit C: OEM_39400; NADH-quinone oxidoreductase subunit D: OEM_39410; NADH-quinone oxidoreductase subunit E: OEM_39420; NADH-quinone oxidoreductase subunit F: OEM_39430; NADH-quinone oxidoreductase subunit G: OEM_39440; NADH-quinone oxidoreductase subunit H: OEM_27970, OEM_39450; NADH-quinone oxidoreductase subunit I: OEM_39460; NADH-quinone oxidoreductase subunit J: OEM_39470, OEM_27980; NADH-quinone oxidoreductase subunit K: OEM_39480; NADH-quinone oxidoreductase subunit L: OEM_39490, OEM_28000; NADH-quinone oxidoreductase subunit M: OEM_28010, OEM_39500; NADH-quinone oxidoreductase subunit N: OEM_28020, OEM_39510; NAD(P)H-quinone oxidoreductase subunit 3: OEM_27950; NAD(P)H-quinone oxidoreductase subunit 4L: OEM_27990.

Other genes on the map
* OEM_46940: DoxD family protein/pyridine nucleotide-disulfide oxidoreductase [K03885; EC 1.6.5.9]
* OEM_25480: DoxD family protein/pyridine nucleotide-disulfide oxidoreductase [K03885; EC 1.6.5.9]
* OEM_39980: hypothetical protein [K03885; EC 1.6.5.9]
* OEM_10190: dehydrogenase [K03885; EC 1.6.5.9]
* OEM_20570: putative ubiquinol-cytochrome c reductase, iron-sulfur subunit QcrA [K03890; EC 7.1.1.8]
* OEM_20560: cytochrome b6 [K03891; EC 7.1.1.8]
* OEM_32870: ubiquinol-cytochrome c reductase cytochrome b subunit [K03891; EC 7.1.1.8]
* OEM_20580: qcrC [K03889; EC 7.1.1.8]
* OEM_31400: protoheme IX farnesyltransferase [K02257; EC 2.5.1.141]
* OEM_20530: cytochrome c oxidase polypeptide 4 [K27109; EC 7.1.1.9]
* OEM_20590: cytochrome c oxidase, subunit 3 [K02276; EC 7.1.1.9]
* OEM_31250: cytochrome c oxidase, subunit I [K02274; EC 7.1.1.9]
* OEM_37980: ctaD [K02274; EC 7.1.1.9]
* OEM_20520: cytochrome c oxidase, subunit 2 [K02275; EC 7.1.1.9]
* OEM_31380: hypothetical protein [K02259; EC 1.17.99.9]
* OEM_29270: cytochrome D ubiquinol oxidase subunit 1 [K00425; EC 7.1.1.7]
* OEM_29280: cytochrome D ubiquinol oxidase, subunit II [K00426; EC 7.1.1.7]
* OEM_13920: F0F1 ATP synthase subunit alpha [K02111; EC 7.1.2.2, 7.2.2.1]
* OEM_13940: F0F1 ATP synthase subunit beta [K02112; EC 7.1.2.2, 7.2.2.1]
* OEM_13930: F0F1 ATP synthase subunit gamma [K02115]
* OEM_13910: F0F1 ATP synthase subunit delta [K02109, K02113]
* OEM_13950: F0F1 ATP synthase subunit epsilon [K02114]
* OEM_13880: F0F1 ATP synthase subunit A [K02108]
* OEM_13900: F0F1 ATP synthase subunit B [K02109]
* OEM_13890: ATP synthase F0 sector subunit C [K02110]
* OEM_51580: inorganic pyrophosphatase ppa [K01507; EC 3.6.1.1]
* OEM_04460: inorganic pyrophosphatase [K01507; EC 3.6.1.1]
* OEM_37180: polyphosphate kinase [K00937; EC 2.7.4.1]

Modules complete in this genome
* NADH:quinone oxidoreductase, prokaryotes (M00144)
* Succinate dehydrogenase, prokaryotes (M00149)
* Cytochrome bc1 complex respiratory unit (M00151)
* Cytochrome c oxidase, prokaryotes (M00155)
* F-type ATPase, prokaryotes and chloroplasts (M00157)
